One subsystem of 4_gapfilling_aucome (AuReMe/MeneVal), a genome-scale metabolic model of an organism or community that the file does not name: 4 reactions and 7 genes.

- a reduced unknown two electron carrier + S-adenosyl-L-methionine + GTP → (8S)-3',8-cyclo-7,8-dihydroguanosine 5'-triphosphate + L-methionine + 5'-deoxyadenosine + an oxidized unknown electron carrier + H+ in the cytosol. GTP 8,9-lyase (cyclic pyranopterin monophosphate-forming), encoded by c0862.
- a carboxy-adenylated + an [L-cysteine desulfurase]-S-sulfanyl-L-cysteine + a reduced unknown two electron carrier → a thiocarboxylated + an [L-cysteine desulfurase]-L-cysteine + AMP + an oxidized unknown electron carrier + H+ in the cytosol. Cnx5 (gene name), encoded by c0911.
- L-cysteine + an [L-cysteine desulfurase]-L-cysteine → L-alanine + an [L-cysteine desulfurase]-S-sulfanyl-L-cysteine in the cytosol. Cysteine desulfurase, encoded by (c3381) or (c3056) or (c2075).
- cyclic pyranopterin phosphate + 2 a thiocarboxylated + H2O → molybdopterin + 2 a small subunit of molybdopterin synthase + 4 H+ in the cytosol. MPT synthase, encoded by (c0866) or (c0867).

Subsystem: molybdopterin biosynthesis